L-glutamate degradation V (via hydroxyglutarate) in an organism or community that the file does not name
Subsystem of Fischerella-sp-NIES-3754 (paromita98/RECONSTRUCTION-OF-GENOME-SCALE-METABOLIC-MODEL), a genome-scale metabolic model of an organism or community that the file does not name. It holds 27 reactions and 2 genes.

reaction | equation | compartment | EC | gene rule | PMID
L-Glutamate:NAD+ oxidoreductase (deaminating) | H2O + NAD + L-Glutamate ⇌ H+ + NH3 + NADH + 2-Oxoglutarate | cytosol | 1.4.1.2 | - | -
(S)-3-Hydroxybutanoyl-CoA:NAD+ oxidoreductase | NAD + (S)-3-Hydroxybutyryl-CoA ⇌ H+ + NADH + Acetoacetyl-CoA | cytosol | 1.1.1.35 | - | -
Acetyl-CoA:acetyl-CoA C-acetyltransferase | 2 Acetyl-CoA ⇌ CoA + Acetoacetyl-CoA | cytosol | 2.3.1.16, 2.3.1.9 | NZ_AP017305_1_1967934_1966762 | -
Acetoacetyl-CoA:acetate CoA-transferase | Acetate + Acetoacetyl-CoA ⇌ Acetyl-CoA + Acetoacetate | cytosol | 2.8.3.1, 2.8.3.8 | NZ_AP017305_1_3022753_3021707 | -
butanoyl-CoA:acetyl-CoA C-butanoyltransferase | Acetyl-CoA + Butyryl-CoA ⇌ CoA + 3-Oxohexanoyl-CoA | cytosol | 2.3.1.9, 2.3.1.16 | - | -
(S)-Hydroxyhexanoyl-CoA:NAD+ oxidoreductase | NAD + (S)-Hydroxyhexanoyl-CoA ⇌ H+ + NADH + 3-Oxohexanoyl-CoA | cytosol | 1.1.1.35 | - | -
Butanoyl-CoA:acetate CoA-transferase | Acetate + Butyryl-CoA ⇌ Acetyl-CoA + Butyrate | cytosol | 2.8.3.1, 2.8.3.8 | NZ_AP017305_1_3022753_3021707 | -
3-hydroxy-5-oxohexanoyl-CoA:acetate CoA-transferase | H+ + Acetyl-CoA + 3-Hydroxy-5-oxohexanoate ⇌ Acetate + 3-Hydroxy-5-oxohexanoyl-CoA | cytosol | 2.8.3.1, 2.8.3.8 | NZ_AP017305_1_3022753_3021707 | -
Acyl-CoA:acetate CoA-transferase | Acetate + Acyl-CoA → H+ + Acetyl-CoA + Alkanate | cytosol | 2.8.3.1, 2.8.3.8 | NZ_AP017305_1_3022753_3021707 | -
Acetyl-CoA:hexanoate-CoA transferase | Acetyl-CoA + Hexanoate ⇌ Acetate + Hexanoyl-CoA | cytosol | 2.8.3.1, 2.8.3.8 | NZ_AP017305_1_3022753_3021707 | -
(S)-3-Hydroxyhexadecanoyl-CoA:NAD+ oxidoreductase | NAD + (S)-3-Hydroxyhexadecanoyl-CoA ⇌ H+ + NADH + 3-Oxopalmitoyl-CoA | cytosol | 1.1.1.35 | - | -
(S)-3-Hydroxydodecanoyl-CoA:NAD+ oxidoreductase | NAD + (S)-3-Hydroxydodecanoyl-CoA ⇌ H+ + NADH + 3-Oxododecanoyl-CoA | cytosol | 1.1.1.35 | - | -
(S)-Hydroxydecanoyl-CoA:NAD+ oxidoreductase | NAD + (S)-Hydroxydecanoyl-CoA ⇌ H+ + NADH + 3-Oxodecanoyl-CoA | cytosol | 1.1.1.35 | - | -
(S)-Hydroxyoctanoyl-CoA:NAD+ oxidoreductase | NAD + (S)-Hydroxyoctanoyl-CoA ⇌ H+ + NADH + 3-Oxooctanoyl-CoA | cytosol | 1.1.1.35 | - | -
3alpha,7alpha,24-trihydroxy-5beta-cholestanoyl-CoA:NAD+ oxidoreductase | NAD + 3alpha,7alpha,24-Trihydroxy-5beta-cholestanoyl-CoA ⇌ H+ + NADH + 3alpha,7alpha-Dihydroxy-5beta-24-oxocholestanoyl-CoA | cytosol | 1.1.1.35 | - | -
3alpha,7alpha,12alpha,24-tetrahydroxy-5beta-cholestanoyl-CoA:NAD+ oxidoreductase | NAD + 3alpha,7alpha,12alpha,24-Tetrahydroxy-5beta-cholestanoyl-CoA ⇌ H+ + NADH + 3alpha,7alpha,12alpha-Trihydroxy-5beta-24-oxocholestanoyl-CoA | cytosol | 1.1.1.35 | - | -
3alpha,7alpha,12alpha,24-tetrahydroxy-5beta-cholestanoyl-CoA:NAD+ oxidoreductase | NAD + (24R,25R)-3alpha,7alpha,12alpha,24-Tetrahydroxy-5beta-cholestan-26- oyl-CoA ⇌ H+ + NADH + 3alpha,7alpha,12alpha-Trihydroxy-5beta-24-oxocholestanoyl-CoA | cytosol | 1.1.1.35 | - | -
(3S)-3-Hydroxyacyl-CoA:NAD+ oxidoreductase | NAD + (Hydroxymethylphenyl)succinyl-CoA ⇌ H+ + NADH + Benzoylsuccinyl-CoA | cytosol | 1.1.1.35 | - | -
(S)-3-hydroxyacyl-CoA:NAD+ oxidoreductase | H+ + NADH + 3-Oxoadipyl-CoA → NAD + (3S)-3-Hydroxyadipyl-CoA | cytosol | 1.1.1.35 | - | -
(3S)-3-Hydroxyacyl-CoA:NAD+ oxidoreductase | NAD + (S)-3-Hydroxyacyl-CoA ⇌ H+ + NADH + 3-Oxoacyl-CoA | cytosol | 1.1.1.35 | - | -
(S)-3-Hydroxytetradecanoyl-CoA:NAD+ oxidoreductase | H+ + NADH + 3-Oxotetradecanoyl-CoA → NAD + (S)-3-Hydroxytetradecanoyl-CoA | cytosol | 1.1.1.35 | - | -
rxn07680 | NAD + 3-Hydroxy-OPC8-CoA ⇌ H+ + NADH + 3-Oxo-OPC8-CoA | cytosol | 1.1.1.35 | - | -
rxn07684 | NAD + 3-Hydroxy-OPC6-CoA ⇌ H+ + NADH + 3-Oxo-OPC6-CoA | cytosol | 1.1.1.35 | - | -
rxn07688 | NAD + 3-Hydroxy-OPC4-CoA ⇌ H+ + NADH + 3-Oxo-OPC4-CoA | cytosol | 1.1.1.35 | - | -
3-hydroxy-5-methylhex-4-enoyl-CoA:NAD+ oxidoreductase | NAD + 3-Hydroxy-5-methylhex-4-enoyl-CoA ⇌ H+ + NADH + 5-Methyl-3-oxo-4-hexenoyl-CoA | cytosol | 1.1.1.35 | - | -
3-hydroxyacyl-CoA dehydrogenase (3-oxooctadecanoyl-CoA) | NAD + (S)-3-Hydroxyoctadecanoyl-CoA → H+ + NADH + 3-Oxostearoyl-CoA | cytosol | 1.1.1.35 | - | -
3-Hydroxy-2-methylpropanoate:NAD+ oxidoreductase | NAD + (2R)-3-hydroxy-2-methylpropanoate ⇌ H+ + NADH + (2S)-2-methyl-3-oxopropanoate | cytosol | 1.1.1.35 | - | -